Degradation of flavonoids - Bifidobacterium breve DSM 20213 = JCM 1192
KEGG pathway bbrd00946
Organism: Bifidobacterium breve DSM 20213 = JCM 1192 (Prokaryotes > Bacteria > Actinomycetota > Bifidobacterium)
Derived from the reference map by orthology, which does not show that the pathway is active here.
Class: Metabolism > Biosynthesis of other secondary metabolites

Reactions:
  Daidzin => Daidzein. Daidzin + H2O <=> Daidzein + beta-D-Glucose (R13051, EC 3.2.1.21). Catalysed by beta-glucosidase: BBBR_1474, BBBR_1479, BBBR_1906, BBBR_1910; beta-glucosidase: BBBR_1660.
  Genistin => Genistein. Genistin + H2O <=> Genistein + beta-D-Glucose (R13052, EC 3.2.1.21). Catalysed by beta-glucosidase: BBBR_1474, BBBR_1479, BBBR_1906, BBBR_1910; beta-glucosidase: BBBR_1660.
  Isoquercitrin => Quercetin. Isoquercitrin + H2O <=> Quercetin + beta-D-Glucose (R13065, EC 3.2.1.21). Catalysed by beta-glucosidase: BBBR_1474, BBBR_1479, BBBR_1906, BBBR_1910; beta-glucosidase: BBBR_1660.
  Naringenin 7-O-beta-D-glucoside => Naringenin. Naringenin 7-O-beta-D-glucoside + H2O <=> Naringenin + beta-D-Glucose (R13081, EC 3.2.1.21). Catalysed by beta-glucosidase: BBBR_1474, BBBR_1479, BBBR_1906, BBBR_1910; beta-glucosidase: BBBR_1660.
